One subsystem of Lactobacillus plantarum 16 (Tjmoutinho/Lactobacillus), a genome-scale metabolic model of Lactiplantibacillus plantarum 16: 10 reactions and 19 genes.
The model file names no subsystems; reactions are grouped by the subsystem or pathway that their identifiers have in BiGG, VMH, KEGG or MetaCyc, so a group may be only a fragment of its pathway.

1. (R)-Lactate:ferricytochrome-c 2-oxidoreductase, EC 1.1.2.4
   2 Cytochrome c3+ + D-Lactate <-> Pyruvate + 2 H+ + 2 Cytochrome c2+  (cytosol)
   Genes: 1327988_._3_._peg_._1660 or 1327988_._3_._peg_._716

2. Pyruvate:oxygen 2-oxidoreductase (phosphorylating), EC 1.2.3.3
   O2 + Phosphate + Pyruvate + H+ -> CO2 + H2O2 + Acetylphosphate  (cytosol)
   Genes: 1327988_._3_._peg_._2139 or 1327988_._3_._peg_._2876 or 1327988_._3_._peg_._2878 or 1327988_._3_._peg_._694 or 1327988_._3_._peg_._696

3. ATP:pyruvate,water phosphotransferase, EC 2.7.9.2
   H2O + ATP + Pyruvate -> Phosphate + AMP + Phosphoenolpyruvate + 3 H+  (cytosol)
   Genes: 1327988_._3_._peg_._1533

4. (R)-Lactate:NAD+ oxidoreductase, EC 1.1.1.28
   NAD + D-Lactate <-> NADH + Pyruvate + H+  (cytosol)
   Genes: (1327988_._3_._peg_._1660 or 1327988_._3_._peg_._716) or (1327988_._3_._peg_._1660 or 1327988_._3_._peg_._716)

5. (S)-Lactate:ferricytochrome-c 2-oxidoreductase, EC 1.1.2.3
   2 Cytochrome c3+ + L-Lactate <-> Pyruvate + 2 H+ + 2 Cytochrome c2+  (cytosol)
   Genes: 1327988_._3_._peg_._1912 or 1327988_._3_._peg_._316 or 1327988_._3_._peg_._479 or 1327988_._3_._peg_._913 or 1327988_._3_._peg_._995

6. Acetyl-CoA:formate C-acetyltransferase, EC 2.3.1.54
   Acetyl-CoA + Formate <-> CoA + Pyruvate  (cytosol)
   Genes: 1327988_._3_._peg_._2680 or 1327988_._3_._peg_._2681

7. oxaloacetate carboxy-lyase (pyruvate-forming), EC 1.1.1.38, 1.1.1.40, 4.1.1.112
   Oxaloacetate + H+ -> CO2 + Pyruvate  (cytosol)
   Genes: 1327988_._3_._peg_._1382

8. (S)-lactaldehyde:NAD+ oxidoreductase, EC 1.2.1.-, 1.2.1.21, 1.2.1.22
   H2O + NAD + L-Lactaldehyde <-> NADH + 2 H+ + L-Lactate  (cytosol)
   Genes: 1327988_._3_._peg_._3079

9. (S)-malate:NAD+ oxidoreductase (decarboxylating), EC 1.1.1.38, 1.1.1.39
   NAD + L-Malate -> NADH + CO2 + Pyruvate  (cytosol)
   Genes: 1327988_._3_._peg_._927

10. (S)-Malate:NADP+ oxidoreductase(oxaloacetate-decarboxylating), EC 1.1.1.40
   NADP + L-Malate -> NADPH + CO2 + Pyruvate  (cytosol)
   Genes: 1327988_._3_._peg_._916

Genes: 1327988_._3_._peg_._2139, 1327988_._3_._peg_._2876, 1327988_._3_._peg_._2878, 1327988_._3_._peg_._694, 1327988_._3_._peg_._696, 1327988_._3_._peg_._1660, 1327988_._3_._peg_._716, 1327988_._3_._peg_._1533, 1327988_._3_._peg_._1382, 1327988_._3_._peg_._1912, 1327988_._3_._peg_._316, 1327988_._3_._peg_._479, 1327988_._3_._peg_._913, 1327988_._3_._peg_._995, 1327988_._3_._peg_._3079, 1327988_._3_._peg_._927, 1327988_._3_._peg_._916, 1327988_._3_._peg_._2680, 1327988_._3_._peg_._2681

Subsystem: Pyruvate metabolism